A KEGG organism pathway
Organism: Streptomyces noursei ATCC 11455 (Prokaryotes > Bacteria > Actinomycetota > Streptomyces)
The steps and any description are KEGG's general ones. This genome's genes are matched to them by orthology.

Reactions
- L-Tyrosine => L-Tyrosyl-tRNA(Tyr). ATP + L-Tyrosine + tRNA(Tyr) <=> AMP + Diphosphate + L-Tyrosyl-tRNA(Tyr) (R02918, EC 6.1.1.1). Catalysed by tyrosyl-tRNA synthetase: SNOUR_31165.
- L-Alanine => L-Alanyl-tRNA. ATP + L-Alanine + tRNA(Ala) <=> AMP + Diphosphate + L-Alanyl-tRNA (R03038, EC 6.1.1.7). Catalysed by alanyl-tRNA synthetase: alaS (SNOUR_32960).
- L-Arginine => L-Arginyl-tRNA(Arg). ATP + L-Arginine + tRNA(Arg) <=> AMP + Diphosphate + L-Arginyl-tRNA(Arg) (R03646, EC 6.1.1.19). Catalysed by arginyl-tRNA synthetase: SNOUR_14850, argS (SNOUR_22560).
- L-Asparaginyl-tRNA(Asn) => L-Aspartyl-tRNA(Asn). L-Asparaginyl-tRNA(Asn) + L-Glutamate + Orthophosphate + ADP <=> L-Aspartyl-tRNA(Asn) + L-Glutamine + ATP + H2O (R04212, EC 6.3.5.6). Catalysed by aspartyl-tRNA(Asn)/glutamyl-tRNA(Gln) amidotransferase subunit A: SNOUR_07130, gatA (SNOUR_14165), SNOUR_26255, SNOUR_39980; aspartyl-tRNA(Asn)/glutamyl-tRNA(Gln) amidotransferase subunit B: gatB (SNOUR_14155); aspartyl-tRNA(Asn)/glutamyl-tRNA(Gln) amidotransferase subunit C: gatC (SNOUR_14170).
- L-Cysteine => L-Cysteinyl-tRNA(Cys). ATP + L-Cysteine + tRNA(Cys) <=> AMP + Diphosphate + L-Cysteinyl-tRNA(Cys) (R03650, EC 6.1.1.16). Catalysed by cysteinyl-tRNA synthetase: cysS (SNOUR_18185).
- Glutaminyl-tRNA => L-Glutamyl-tRNA(Gln). Glutaminyl-tRNA + L-Glutamate + Orthophosphate + ADP <=> L-Glutamyl-tRNA(Gln) + L-Glutamine + ATP + H2O (R03905, EC 6.3.5.7). Catalysed by aspartyl-tRNA(Asn)/glutamyl-tRNA(Gln) amidotransferase subunit A: SNOUR_07130, gatA, SNOUR_26255, SNOUR_39980; aspartyl-tRNA(Asn)/glutamyl-tRNA(Gln) amidotransferase subunit B: gatB; aspartyl-tRNA(Asn)/glutamyl-tRNA(Gln) amidotransferase subunit C: gatC.
- Glycine => Glycyl-tRNA(Gly). ATP + Glycine + tRNA(Gly) <=> AMP + Diphosphate + Glycyl-tRNA(Gly) (R03654, EC 6.1.1.14). Catalysed by glycyl-tRNA synthetase: glyQS (SNOUR_27735).
- L-Histidine => L-Histidyl-tRNA(His). ATP + L-Histidine + tRNA(His) <=> AMP + Diphosphate + L-Histidyl-tRNA(His) (R03655, EC 6.1.1.21). Catalysed by histidyl-tRNA synthetase: hisS (SNOUR_32925).
- L-Isoleucine => L-Isoleucyl-tRNA(Ile). ATP + L-Isoleucine + tRNA(Ile) <=> AMP + Diphosphate + L-Isoleucyl-tRNA(Ile) (R03656, EC 6.1.1.5). Catalysed by isoleucyl-tRNA synthetase: ileS (SNOUR_29990).
- L-Leucine => L-Leucyl-tRNA. ATP + L-Leucine + tRNA(Leu) <=> AMP + Diphosphate + L-Leucyl-tRNA (R03657, EC 6.1.1.4). Catalysed by leucyl-tRNA synthetase: leuS (SNOUR_27455).
- L-Lysine => L-Lysyl-tRNA. ATP + L-Lysine + tRNA(Lys) <=> AMP + Diphosphate + L-Lysyl-tRNA (R03658, EC 6.1.1.6). Catalysed by lysyl-tRNA synthetase, class I: lysS (SNOUR_22565); lysyl-tRNA synthetase, class II: lysX (SNOUR_08275), SNOUR_19075, SNOUR_29510.
- L-Methionine => L-Methionyl-tRNA. ATP + L-Methionine + tRNA(Met) <=> AMP + Diphosphate + L-Methionyl-tRNA (R03659, EC 6.1.1.10). Catalysed by methionyl-tRNA synthetase: metG (SNOUR_21695), SNOUR_40985.
- L-Methionyl-tRNA + 10-Formyltetrahydrofolate <=> Tetrahydrofolate + N-Formylmethionyl-tRNA (R03940, EC 2.1.2.9). Catalysed by methionyl-tRNA formyltransferase: fmt (SNOUR_33100), SNOUR_34600.
- L-Phenylalanine => L-Phenylalanyl-tRNA(Phe). ATP + L-Phenylalanine + tRNA(Phe) <=> AMP + Diphosphate + L-Phenylalanyl-tRNA(Phe) (R03660, EC 6.1.1.20). Catalysed by phenylalanyl-tRNA synthetase alpha chain: pheS (SNOUR_32425); phenylalanyl-tRNA synthetase beta chain: pheT (SNOUR_32430).
- L-Proline => L-Prolyl-tRNA(Pro). ATP + L-Proline + tRNA(Pro) <=> AMP + Diphosphate + L-Prolyl-tRNA(Pro) (R03661, EC 6.1.1.15). Catalysed by prolyl-tRNA synthetase: proS (SNOUR_13335).
- L-Serine => L-Seryl-tRNA(Ser). ATP + L-Serine + tRNA(Ser) <=> AMP + Diphosphate + L-Seryl-tRNA(Ser) (R03662, EC 6.1.1.11). Catalysed by seryl-tRNA synthetase: serS1 (SNOUR_20495).
- L-Threonine => L-Threonyl-tRNA(Thr). ATP + L-Threonine + tRNA(Thr) <=> AMP + Diphosphate + L-Threonyl-tRNA(Thr) (R03663, EC 6.1.1.3). Catalysed by threonyl-tRNA synthetase: SNOUR_18525, SNOUR_32790.
- L-Tryptophan => L-Tryptophanyl-tRNA(Trp). ATP + L-Tryptophan + tRNA(Trp) <=> AMP + Diphosphate + L-Tryptophanyl-tRNA(Trp) (R03664, EC 6.1.1.2). Catalysed by tryptophanyl-tRNA synthetase: SNOUR_17025, SNOUR_18745.
- L-Valine => L-Valyl-tRNA(Val). ATP + L-Valine + tRNA(Val) <=> AMP + Diphosphate + L-Valyl-tRNA(Val) (R03665, EC 6.1.1.9). Catalysed by valyl-tRNA synthetase: valS (SNOUR_27260).
- L-Aspartate => L-Aspartyl-tRNA(Asp). tRNA(Asp) + L-Aspartate + ATP <=> L-Aspartyl-tRNA(Asp) + Diphosphate + AMP (R05577, EC 6.1.1.12). Catalysed by aspartyl-tRNA synthetase: aspS (SNOUR_21690).
- L-Glutamate => L-Glutamyl-tRNA(Glu). tRNA(Glu) + L-Glutamate + ATP <=> L-Glutamyl-tRNA(Glu) + Diphosphate + AMP (R05578, EC 6.1.1.17). Catalysed by glutamyl-tRNA synthetase: gltX (SNOUR_13885).
- L-Serine => L-Seryl-tRNA(Sec). ATP + L-Serine + tRNA(Sec) <=> AMP + Diphosphate + L-Seryl-tRNA(Sec) (R08218, EC 6.1.1.11). Catalysed by seryl-tRNA synthetase: serS1.

Other genes on the map
- SNOUR_t21295: tRNA-Ala [K14218]
- SNOUR_t24445: tRNA-Ala [K14218]
- SNOUR_t27420: tRNA-Ala [K14218]
- SNOUR_t27445: tRNA-Ala [K14218]
- SNOUR_t14860: tRNA-Arg [K14219]
- SNOUR_t20205: tRNA-Arg [K14219]
- SNOUR_t24060: tRNA-Arg [K14219]
- SNOUR_t26810: tRNA-Arg [K14219]
- SNOUR_t26945: tRNA-Arg [K14219]
- SNOUR_t28045: tRNA-Asn [K14220]
- SNOUR_t28050: tRNA-Asn [K14220]
- SNOUR_t22305: tRNA-Asp [K14221]
- SNOUR_t22325: tRNA-Asp [K14221]
- SNOUR_t25800: tRNA-Cys [K14222]
- SNOUR_t32710: tRNA-Cys [K14222]
- SNOUR_t13860: tRNA-Gln [K14223]
- SNOUR_t13875: tRNA-Gln [K14223]
- SNOUR_t24755: tRNA-Gln [K14223]
- SNOUR_t13855: tRNA-Glu [K14224]
- SNOUR_t13865: tRNA-Glu [K14224]
- SNOUR_t13870: tRNA-Glu [K14224]
- SNOUR_t22330: tRNA-Glu [K14224]
- SNOUR_t21990: tRNA-Gly [K14225]
- SNOUR_t22235: tRNA-Gly [K14225]
- SNOUR_t22240: tRNA-Gly [K14225]
- SNOUR_t27225: tRNA-Gly [K14225]
- SNOUR_t28570: tRNA-Gly [K14225]
- SNOUR_t32715: tRNA-Gly [K14225]
- SNOUR_t26415: tRNA-His [K14226]
- SNOUR_t21270: tRNA-Ile [K14227]
- SNOUR_t10430: tRNA-Leu [K14228]
- SNOUR_t21390: tRNA-Leu [K14228]
- SNOUR_t24935: tRNA-Leu [K14228]
- SNOUR_t26015: tRNA-Leu [K14228]
- SNOUR_t30345: tRNA-Leu [K14228]
- SNOUR_t31975: tRNA-Leu [K14228]
- SNOUR_t42335: tRNA-Leu [K14228]
- SNOUR_t42350: tRNA-Leu [K14228]
- SNOUR_t42605: tRNA-Leu [K14228]
- SNOUR_t42620: tRNA-Leu [K14228]
- SNOUR_t22355: tRNA-Lys [K14229]
- SNOUR_t26190: tRNA-Lys [K14229]
- SNOUR_t26220: tRNA-Lys [K14229]
- SNOUR_t26295: tRNA-Lys [K14229]
- SNOUR_t05525: tRNA-Met [K14230]
- SNOUR_t08935: tRNA-Met [K14230]
- SNOUR_t09755: tRNA-Met [K14230]
- SNOUR_t10370: tRNA-Met [K14230]
- SNOUR_t15450: tRNA-Met [K14230]
- SNOUR_t15460: tRNA-Met [K14230]
- SNOUR_t23135: tRNA-Met [K14230]
- SNOUR_t28055: tRNA-Met [K14230]
- SNOUR_t42355: tRNA-Met [K14230]
- SNOUR_t42625: tRNA-Met [K14230]
- SNOUR_t22320: tRNA-Phe [K14231]
- SNOUR_t08735: tRNA-Pro [K14232]
- SNOUR_t19655: tRNA-Pro [K14232]
- SNOUR_t27230: tRNA-Pro [K14232]
- SNOUR_t32585: tRNA-Pro [K14232]
- SNOUR_t19810: tRNA-Ser [K14233]
- SNOUR_t20075: tRNA-Ser [K14233]
- SNOUR_t20220: tRNA-Ser [K14233]
- SNOUR_t20380: tRNA-Ser [K14233]
- SNOUR_t13050: tRNA-Thr [K14234]
- SNOUR_t18155: tRNA-Thr [K14234]
- SNOUR_t19440: tRNA-Thr [K14234]
- SNOUR_t23130: tRNA-Thr [K14234]
- SNOUR_t23170: tRNA-Trp [K14235]
- SNOUR_t23105: tRNA-Tyr [K14236]
- SNOUR_t28440: tRNA-Val [K14237]
- SNOUR_t32695: tRNA-Val [K14237]
- SNOUR_t32700: tRNA-Val [K14237]
- SNOUR_t32705: tRNA-Val [K14237]
- SNOUR_t32760: tRNA-Val [K14237]
- SNOUR_t32770: tRNA-Val [K14237]
- SNOUR_t33525: tRNA-Val [K14237]

Name of this pathway: Aminoacyl-tRNA biosynthesis - Streptomyces noursei ATCC 11455
KEGG pathway snr00970
Class: Genetic Information Processing > Translation
